Prevotella_bivia_DNF00320_RAST_fbamodel_SEED_model (opencobra/COBRA.papers): Glycine, serine and threonine metabolism
Organism: Prevotella bivia DNF00320
16 reactions and 17 genes.
The model file names no subsystems; reactions are grouped by the subsystem or pathway that their identifiers have in BiGG, VMH, KEGG or MetaCyc, so a group may be only a fragment of its pathway.

1. ATP:L-aspartate 4-phosphotransferase, EC 2.7.2.4
   ATP + L-Aspartate <-> ADP + 4-Phospho-L-aspartate  (cytosol_0)
   Genes: Prevotella_bivia_DNF00320.RAST.CDS.934 or Prevotella_bivia_DNF00320.RAST.CDS.2060

2. L-Aspartate-4-semialdehyde:NADP+ oxidoreductase (phosphorylating), EC 1.2.1.11
   NADPH + H+ + 4-Phospho-L-aspartate -> NADP + Phosphate + L-Aspartate4-semialdehyde  (cytosol_0)
   Genes: Prevotella_bivia_DNF00320.RAST.CDS.1173

3. L-Homoserine:NAD+ oxidoreductase, EC 1.1.1.3
   NAD + L-Homoserine <-> NADH + H+ + L-Aspartate4-semialdehyde  (cytosol_0)
   Genes: Prevotella_bivia_DNF00320.RAST.CDS.2060

4. L-Homoserine:NADP+ oxidoreductase, EC 1.1.1.3
   NADP + L-Homoserine <-> NADPH + H+ + L-Aspartate4-semialdehyde  (cytosol_0)
   Genes: Prevotella_bivia_DNF00320.RAST.CDS.2060

5. ATP:(R)-glycerate 3-phosphotransferase, EC 2.7.1.31
   ATP + Glycerate -> ADP + H+ + 3-Phosphoglycerate  (cytosol_0)
   Genes: Prevotella_bivia_DNF00320.RAST.CDS.1930

6. 3-Phospho-D-glycerate:NAD+ 2-oxidoreductase, EC 1.1.1.95
   NAD + 3-Phosphoglycerate <-> NADH + H+ + 3-Phosphonooxypyruvate  (cytosol_0)
   Genes: Prevotella_bivia_DNF00320.RAST.CDS.736 or Prevotella_bivia_DNF00320.RAST.CDS.833

7. 3-Phosphoserine:2-oxoglutarate aminotransferase, EC 2.6.1.52
   2-Oxoglutarate + phosphoserine <-> L-Glutamate + 3-Phosphonooxypyruvate  (cytosol_0)
   Genes: Prevotella_bivia_DNF00320.RAST.CDS.737

8. O phospho L serine phosphohydrolase, EC 3.1.3.3
   H2O + phosphoserine -> Phosphate + L-Serine  (cytosol_0)
   Genes: Prevotella_bivia_DNF00320.RAST.CDS.256

9. L-serine ammonia-lyase, EC 4.2.1.13, 4.3.1.17, 4.3.1.19
   L-Serine -> NH3 + Pyruvate  (cytosol_0)
   Genes: Prevotella_bivia_DNF00320.RAST.CDS.1564 and Prevotella_bivia_DNF00320.RAST.CDS.1564

10. 5,10-Methylenetetrahydrofolate:glycine hydroxymethyltransferase, EC 2.1.2.1
   H2O + Glycine + 5-10-Methylenetetrahydrofolate <-> L-Serine + Tetrahydrofolate  (cytosol_0)
   Genes: Prevotella_bivia_DNF00320.RAST.CDS.2017

11. S aminomethyldihydrolipoylprotein 6S tetrahydrofolate aminomethyltransferase ammonia forming, EC 2.1.2.10
   Tetrahydrofolate + S-Aminomethyldihydrolipoylprotein -> NH3 + 5-10-Methylenetetrahydrofolate + Dihydrolipolprotein  (cytosol_0)
   Genes: Prevotella_bivia_DNF00320.RAST.CDS.906 and Prevotella_bivia_DNF00320.RAST.CDS.907

12. dihydrolipoylprotein:NAD+ oxidoreductase, EC 1.8.1.4
   NAD + Dihydrolipolprotein <-> NADH + H+ + Lipoylprotein  (cytosol_0)
   Genes: Prevotella_bivia_DNF00320.RAST.CDS.910 or Prevotella_bivia_DNF00320.RAST.CDS.907 or (Prevotella_bivia_DNF00320.RAST.CDS.907 and Prevotella_bivia_DNF00320.RAST.CDS.909 and Prevotella_bivia_DNF00320.RAST.CDS.908)

13. glycine lipoylprotein oxidoreductase decarboxylating and acceptor aminomethylating, EC 1.4.4.2
   Glycine + H+ + Lipoylprotein -> CO2 + S-Aminomethyldihydrolipoylprotein  (cytosol_0)
   Genes: Prevotella_bivia_DNF00320.RAST.CDS.909 or Prevotella_bivia_DNF00320.RAST.CDS.908

14. L-Threonine:NAD+ oxidoreductase, EC 1.1.1.103
   NAD + L-Threonine <-> NADH + H+ + L-2-Amino-acetoacetate  (cytosol_0)
   Genes: Prevotella_bivia_DNF00320.RAST.CDS.1909

15. Acetyl CoA glycine C acetyltransferase, EC 2.3.1.29
   Acetyl-CoA + Glycine -> CoA + L-2-Amino-acetoacetate  (cytosol_0)
   Genes: Prevotella_bivia_DNF00320.RAST.CDS.1908

16. Succinyl-CoA:glycine C-succinyl-transferase(decarboxylating), EC 2.3.1.37
   H+ + Glycine + Succinyl-CoA -> CoA + CO2 + 5-Aminolevulinate  (cytosol_0)
   Genes: unknown gene